A KEGG organism pathway
Organism: Chlamydia trachomatis L1/440/LN (Prokaryotes > Bacteria > Chlamydiota > Chlamydia)
Derived from the reference map by orthology, which does not show that the pathway is active here.

[Reaction sequence 1]
1. beta-D-Glucose 6-phosphate => D-Glucono-1,5-lactone 6-phosphate. beta-D-Glucose 6-phosphate + NADP+ <=> D-Glucono-1,5-lactone 6-phosphate + NADPH + H+ (R02736, EC 1.1.1.363, 1.1.1.49). Catalysed by glucose-6-phosphate 1-dehydrogenase: L1440_00188. Alternatively: beta-D-Glucose 6-phosphate + NAD+ <=> D-Glucono-1,5-lactone 6-phosphate + NADH + H+ (R10907, EC 1.1.1.363). Catalysed by glucose-6-phosphate 1-dehydrogenase: L1440_00188.
2. D-Glucono-1,5-lactone 6-phosphate => 6-Phospho-D-gluconate. D-Glucono-1,5-lactone 6-phosphate + H2O <=> 6-Phospho-D-gluconate (R02035, EC 3.1.1.31). Catalysed by 6-phosphogluconolactonase: L1440_00189.
3. 6-Phospho-D-gluconate => D-Ribulose 5-phosphate. 6-Phospho-D-gluconate + NADP+ <=> D-Ribulose 5-phosphate + CO2 + NADPH + H+ (R01528, EC 1.1.1.44). Catalysed by 6-phosphogluconate dehydrogenase: L1440_00066. Alternatively: 6-Phospho-D-gluconate + NAD+ <=> D-Ribulose 5-phosphate + CO2 + NADH + H+ (R10221, EC 1.1.1.343). Catalysed by 6-phosphogluconate dehydrogenase: L1440_00066.
4. D-Ribulose 5-phosphate <=> D-Xylulose 5-phosphate (R01529, EC 5.1.3.1). Catalysed by ribulose-phosphate 3-epimerase: L1440_00123.
5. From the product of step 3: D-Ribulose 5-phosphate <=> D-Ribose 5-phosphate. D-Ribose 5-phosphate <=> D-Ribulose 5-phosphate (R01056, EC 5.3.1.6). Catalysed by ribose 5-phosphate isomerase A: L1440_00218.
6. D-Ribose 5-phosphate + D-Xylulose 5-phosphate <=> Sedoheptulose 7-phosphate + D-Glyceraldehyde 3-phosphate. Sedoheptulose 7-phosphate + D-Glyceraldehyde 3-phosphate <=> D-Ribose 5-phosphate + D-Xylulose 5-phosphate (R01641, EC 2.2.1.1). Catalysed by transketolase: L1440_00801.
7. Sedoheptulose 7-phosphate + D-Glyceraldehyde 3-phosphate <=> D-Erythrose 4-phosphate + D-Fructose 6-phosphate (R08575, EC 2.2.1.2). Catalysed by transaldolase: L1440_00320.
8. D-Erythrose 4-phosphate + D-Xylulose 5-phosphate <=> D-Fructose 6-phosphate + D-Glyceraldehyde 3-phosphate. D-Fructose 6-phosphate + D-Glyceraldehyde 3-phosphate <=> D-Erythrose 4-phosphate + D-Xylulose 5-phosphate (R01067, EC 2.2.1.1). Catalysed by transketolase: L1440_00801.
9. D-Fructose 6-phosphate <=> alpha-D-Glucose 6-phosphate. alpha-D-Glucose 6-phosphate <=> D-Fructose 6-phosphate (R13199, EC 5.3.1.9). Catalysed by glucose-6-phosphate isomerase: L1440_00394.
10. alpha-D-Glucose 6-phosphate <=> beta-D-Glucose 6-phosphate (R02739, EC 5.3.1.9). Catalysed by glucose-6-phosphate isomerase: L1440_00394.

[Further reactions]
- D-Fructose 6-phosphate => D-Fructose 1,6-bisphosphate. ATP + D-Fructose 6-phosphate <=> ADP + D-Fructose 1,6-bisphosphate (R00756, EC 2.7.1.11). Catalysed by 6-phosphofructokinase 1: L1440_00208.
- D-Fructose 1,6-bisphosphate <=> D-Glyceraldehyde 3-phosphate. D-Fructose 1,6-bisphosphate <=> Glycerone phosphate + D-Glyceraldehyde 3-phosphate (R01068, EC 4.1.2.13). Catalysed by fructose-bisphosphate aldolase, class I: L1440_00220.
- D-Fructose 6-phosphate <=> D-Fructose 1,6-bisphosphate. Diphosphate + D-Fructose 6-phosphate <=> Orthophosphate + D-Fructose 1,6-bisphosphate (R00764, EC 2.7.1.90). Catalysed by diphosphate-dependent phosphofructokinase: L1440_00210.
- alpha-D-Glucose 6-phosphate <=> beta-D-Fructose 6-phosphate (R02740, EC 5.3.1.9). Catalysed by glucose-6-phosphate isomerase: L1440_00394.

Name of this pathway: Pentose phosphate pathway - Chlamydia trachomatis L1/440/LN
KEGG pathway ctll00030
Class: Metabolism > Carbohydrate metabolism

[Modules complete in this genome]
- Pentose phosphate pathway (Pentose phosphate cycle) (M00004)
- Pentose phosphate pathway, oxidative phase, glucose-6P => ribulose-5P (M00006)
- Pentose phosphate pathway, non-oxidative phase, fructose-6P => ribose-5P (M00007)
